De Novo Triacylglycerol Biosynthesis TG(10:0/15:0/i-24:0) (SMP0104928, PW105969)

Organism: Rattus norvegicus
Category: Metabolic

Description:
A triglyceride (TG, triacylglycerol, TAG, or triacylglyceride) is an ester derived from glycerol and three fatty acids. Triglycerides are the main constituents of body fat in humans and other animals, as well as vegetable fat. They are also present in the blood to enable the bidirectional transference of adipose fat and blood glucose from the liver, and are a major component of human skin oils (Wikipedia). De novo biosynthesis of triglycerides is also known as the phosphatidic acid pathway, and it is mainly associated with the liver and adipose tissue. All membrane-localized enzymes are coloured dark green in the image. First, dihydroxyacetone phosphate (or glycerone phosphate) from glycolysis is used by the cytosolic enzyme glycerol-3-phosphate dehydrogenase [NAD(+)] to synthesize sn-glycerol 3-phosphate. Second, the mitochondrial outer membrane enzyme glycerol-3-phosphate acyltransferase esterifies an acyl-group to the sn-1 position of sn-glycerol 3-phosphate to form 1-acyl-sn-glycerol 3-phosphate (lysophosphatidic acid or LPA). The next three steps are localized to the endoplasmic reticulum membrane. The enzyme 1-acyl-sn-glycerol-3-phosphate acyltransferase converts LPA into phosphatidic acid (1,2-diacyl-sn-glycerol 3-phosphate) by esterifying an acyl-group to the sn-2 position of the glycerol backbone. Next, magnesium-dependent phosphatidate phosphatase catalyzes the conversion of phosphatidic acid into diacylglycerol. Last, the enzyme diacylglycerol O-acyltransferase synthesizes triacylglycerol from diacylglycerol and a fatty acyl-CoA.

Proteins:
Glycerol-3-phosphate dehydrogenase [NAD(+)] (Gpd1l, D3ZAP9); Glycerol-3-phosphate acyltransferase 2, mitochondrial (Gpat2, D3ZI76); 1-acylglycerol-3-phosphate O-acyltransferase 1; Lipin 2; Diacylglycerol O-acyltransferase 1 (Dgat1, Q9ERM3)

Metabolites:
Coenzyme A; DG(10:0/15:0/0:0); Decanoyl-CoA; Dihydroxyacetone phosphate; Glycerol 3-phosphate; Hydrogen Ion; Isotetracosanoyl-CoA; LPA(10:0/0:0); NAD; NADH; PA(10:0/15:0); Pentadecanoyl-CoA; Phosphate; TG(10:0/15:0/i-24:0); Water

Reactions:
1. NADH + Dihydroxyacetone phosphate + Hydrogen Ion => NAD + Glycerol 3-phosphate; catalysed by Glycerol-3-phosphate dehydrogenase [NAD(+)], cytoplasmic (Gpd1l)
2. Decanoyl-CoA + Glycerol 3-phosphate => Coenzyme A + LPA(10:0/0:0); catalysed by Glycerol-3-phosphate acyltransferase 2, mitochondrial (Gpat2)
3. Transport: LPA(10:0/0:0) [Mitochondrial Outer Membrane] => LPA(10:0/0:0) [Endoplasmic Reticulum Membrane]
4. LPA(10:0/0:0) + Pentadecanoyl-CoA => Coenzyme A + PA(10:0/15:0); catalysed by 1-acylglycerol-3-phosphate O-acyltransferase 1
5. PA(10:0/15:0) + Water => DG(10:0/15:0/0:0) + Phosphate; catalysed by Lipin 2
6. Isotetracosanoyl-CoA + DG(10:0/15:0/0:0) => Coenzyme A + TG(10:0/15:0/i-24:0); catalysed by Diacylglycerol O-acyltransferase (Dgat1)

Linked pathways:
Glycolysis via Dihydroxyacetone phosphate